Nucleotide metabolism - Neisseria dentiae
KEGG pathway ndn01232
Organism: Neisseria dentiae (Prokaryotes > Bacteria > Betaproteobacteria > Neisseria)
The steps and any description are KEGG's general ones. This genome's genes are matched to them by orthology.
Class: Pathway map

## Deoxyribonucleotide biosynthesis, ADP/GDP/CDP/UDP => dATP/dGTP/dCTP/dUTP (module M00053, complete in this genome)
1) ADP => dADP. dADP + Thioredoxin disulfide + H2O <=> Thioredoxin + ADP (R02017, EC 1.17.4.1). Catalysed by ribonucleoside-diphosphate reductase alpha chain: nrdA (H3L92_05485); ribonucleoside-diphosphate reductase beta chain: nrdB (H3L92_05475).
2) dADP <=> dATP. ATP + dADP <=> ADP + dATP (R01137, EC 2.7.4.6). Catalysed by nucleoside-diphosphate kinase: ndk (H3L92_08015).
3) New starting compound: GDP => dGDP. dGDP + Thioredoxin disulfide + H2O <=> GDP + Thioredoxin (R02019, EC 1.17.4.1). Catalysed by ribonucleoside-diphosphate reductase alpha chain: nrdA; ribonucleoside-diphosphate reductase beta chain: nrdB.
4) dGDP <=> dGTP. ATP + dGDP <=> ADP + dGTP (R01857, EC 2.7.4.6). Catalysed by nucleoside-diphosphate kinase: ndk.
5) New starting compound: CDP => dCDP. dCDP + Thioredoxin disulfide + H2O <=> Thioredoxin + CDP (R02024, EC 1.17.4.1). Catalysed by ribonucleoside-diphosphate reductase alpha chain: nrdA; ribonucleoside-diphosphate reductase beta chain: nrdB.
6) dCDP <=> dCTP. ATP + dCDP <=> ADP + dCTP (R02326, EC 2.7.4.6). Catalysed by nucleoside-diphosphate kinase: ndk.
7) New starting compound: UDP <=> dUDP. dUDP + Thioredoxin disulfide + H2O <=> Thioredoxin + UDP (R02018, EC 1.17.4.1). Catalysed by ribonucleoside-diphosphate reductase alpha chain: nrdA; ribonucleoside-diphosphate reductase beta chain: nrdB.
8) dUDP <=> dUTP. ATP + dUDP <=> ADP + dUTP (R02331, EC 2.7.4.6). Catalysed by nucleoside-diphosphate kinase: ndk.

## Pyrimidine deoxyribonucleotide biosynthesis, UDP => dTTP (module M00938, complete in this genome)
1) UDP <=> dUDP. Reaction R02018 (nrdA, nrdB), as in step 7 of module M00053.
2) dUDP <=> dUTP. Reaction R02331 (ndk), as in step 8 of module M00053.
3) dUTP => dUMP. dUTP + H2O <=> dUMP + Diphosphate (R02100, EC 3.6.1.23). Catalysed by dUTP diphosphatase: dut (H3L92_07770).
4) dUMP => dTMP. dUMP + 5,10-Methylenetetrahydrofolate <=> Dihydrofolate + dTMP (R02101, EC 2.1.1.45). Catalysed by thymidylate synthase: H3L92_08435.
5) dTMP => dTDP. ATP + dTMP <=> ADP + dTDP (R02094, EC 2.7.4.9). Catalysed by dTMP kinase: H3L92_08060.
6) dTDP <=> dTTP. ATP + dTDP <=> ADP + dTTP (R02093, EC 2.7.4.6). Catalysed by nucleoside-diphosphate kinase: ndk.

## Guanine ribonucleotide biosynthesis, IMP => GDP,GTP (module M00050, complete in this genome)
1) IMP => Xanthosine 5'-phosphate. IMP + NAD+ + H2O <=> Xanthosine 5'-phosphate + NADH + H+ (R01130, EC 1.1.1.205). Catalysed by IMP dehydrogenase: guaB (H3L92_02455).
2) Xanthosine 5'-phosphate => GMP. ATP + Xanthosine 5'-phosphate + Ammonia <=> AMP + Diphosphate + GMP (R01230, EC 6.3.5.2). Catalysed by GMP synthase (glutamine-hydrolysing): H3L92_03300, guaA (H3L92_08650). Alternatively: ATP + Xanthosine 5'-phosphate + L-Glutamine + H2O <=> AMP + Diphosphate + GMP + L-Glutamate (R01231, EC 6.3.5.2). Catalysed by GMP synthase (glutamine-hydrolysing): H3L92_03300, guaA.
3) GMP <=> GDP. ATP + GMP <=> ADP + GDP (R00332, EC 2.7.4.8). Catalysed by guanylate kinase: gmk (H3L92_04680).
4) GDP <=> GTP. ATP + GDP <=> ADP + GTP (R00330, EC 2.7.4.6). Catalysed by nucleoside-diphosphate kinase: ndk.

## Pyrimidine ribonucleotide biosynthesis, UMP => UDP/UTP,CDP/CTP (module M00052, complete in this genome)
1) UMP <=> UDP. ATP + UMP <=> ADP + UDP (R00158, EC 2.7.4.22). Catalysed by uridylate kinase: H3L92_11855.
2) UDP <=> UTP. ATP + UDP <=> ADP + UTP (R00156, EC 2.7.4.6). Catalysed by nucleoside-diphosphate kinase: ndk.
3) UTP => CTP. ATP + UTP + Ammonia <=> ADP + Orthophosphate + CTP (R00571, EC 6.3.4.2). Catalysed by CTP synthase: H3L92_01880. Alternatively: ATP + UTP + L-Glutamine + H2O <=> ADP + Orthophosphate + CTP + L-Glutamate (R00573, EC 6.3.4.2). Catalysed by CTP synthase: H3L92_01880.
4) CTP <=> CDP. ATP + CDP <=> ADP + CTP (R00570, EC 2.7.4.6). Catalysed by nucleoside-diphosphate kinase: ndk.

## Adenine ribonucleotide biosynthesis, IMP => ADP,ATP (module M00049, complete in this genome)
1) IMP => N6-(1,2-Dicarboxyethyl)-AMP. GTP + IMP + L-Aspartate <=> GDP + Orthophosphate + N6-(1,2-Dicarboxyethyl)-AMP (R01135, EC 6.3.4.4). Catalysed by adenylosuccinate synthase: H3L92_07775.
2) N6-(1,2-Dicarboxyethyl)-AMP => AMP. N6-(1,2-Dicarboxyethyl)-AMP <=> Fumarate + AMP (R01083, EC 4.3.2.2). Catalysed by adenylosuccinate lyase: purB (H3L92_12095).
3) AMP <=> ADP. ATP + AMP <=> 2 ADP (R00127, EC 2.7.4.3). Catalysed by adenylate kinase: adk (H3L92_02295).
4) ADP <=> ATP. ATP + NDP <=> ADP + Nucleoside triphosphate (R00331, EC 2.7.4.6). Catalysed by nucleoside-diphosphate kinase: ndk.

## Adenine ribonucleotide degradation, AMP => Urate (module M00958, partly present)
1) AMP => IMP. Reaction R00181. No gene is listed for this step.
2) IMP => Inosine. IMP + H2O <=> Inosine + Orthophosphate (R01126, EC 3.1.3.5). Catalysed by 5'/3'-nucleotidase: surE (H3L92_02670); 5'-nucleotidase / UDP-sugar diphosphatase: H3L92_02345.
3) From the substrate of step 1: AMP => Adenosine. AMP + H2O <=> Adenosine + Orthophosphate (R00183, EC 3.1.3.5). Catalysed by 5'/3'-nucleotidase: surE; 5'-nucleotidase / UDP-sugar diphosphatase: H3L92_02345.
4) Adenosine => Inosine. Adenosine + H2O <=> Inosine + Ammonia (R01560, EC 3.5.4.4). Catalysed by purine-nucleoside/S-methyl-5'-thioadenosine phosphorylase / adenosine deaminase: pgeF (H3L92_04160).
5) Inosine <=> Hypoxanthine. Inosine + Orthophosphate <=> Hypoxanthine + alpha-D-Ribose 1-phosphate (R01863, EC 2.4.2.1). Catalysed by purine-nucleoside/S-methyl-5'-thioadenosine phosphorylase / adenosine deaminase: pgeF.
6) Hypoxanthine => Xanthine. Reaction R01768 or R01769. No gene is listed for this step.
7) Xanthine => Urate. Reaction R02103 or R02107. No gene is listed for this step.

## Guanine ribonucleotide degradation, GMP => Urate (module M00959, partly present)
1) GMP => Guanosine. GMP + H2O <=> Guanosine + Orthophosphate (R01227, EC 3.1.3.5). Catalysed by 5'/3'-nucleotidase: surE; 5'-nucleotidase / UDP-sugar diphosphatase: H3L92_02345.
2) Guanosine <=> Guanine. Guanosine + Orthophosphate <=> Guanine + alpha-D-Ribose 1-phosphate (R02147, EC 2.4.2.1). Catalysed by purine-nucleoside/S-methyl-5'-thioadenosine phosphorylase / adenosine deaminase: pgeF.
3) Guanine => Xanthine. Reaction R01676. No gene is listed for this step.
4) Xanthine => Urate. Reaction R02103 or R02107. No gene is listed for this step.

## Further reactions
Adenine <=> AMP. AMP + Diphosphate <=> Adenine + 5-Phospho-alpha-D-ribose 1-diphosphate (R00190, EC 2.4.2.7). Catalysed by adenine phosphoribosyltransferase: H3L92_04675.
Hypoxanthine => IMP. IMP + Diphosphate <=> Hypoxanthine + 5-Phospho-alpha-D-ribose 1-diphosphate (R01132, EC 2.4.2.8). Catalysed by hypoxanthine phosphoribosyltransferase: H3L92_10200.
dGTP => Deoxyguanosine. dGTP + H2O <=> Deoxyguanosine + Triphosphate (R01856, EC 3.1.5.1). Catalysed by dGTPase: H3L92_07565.
dGMP => Deoxyguanosine. dGMP + H2O <=> Deoxyguanosine + Orthophosphate (R01968, EC 3.1.3.5). Catalysed by 5'/3'-nucleotidase: surE; 5'-nucleotidase / UDP-sugar diphosphatase: H3L92_02345.
Guanine => GMP. GMP + Diphosphate <=> Guanine + 5-Phospho-alpha-D-ribose 1-diphosphate (R01229, EC 2.4.2.8). Catalysed by hypoxanthine phosphoribosyltransferase: H3L92_10200.
dGMP <=> dGDP. ATP + dGMP <=> ADP + dGDP (R02090, EC 2.7.4.8). Catalysed by guanylate kinase: gmk.
Uracil => UMP. UMP + Diphosphate <=> Uracil + 5-Phospho-alpha-D-ribose 1-diphosphate (R00966, EC 2.4.2.9). Catalysed by uracil phosphoribosyltransferase: upp (H3L92_07905).
UMP => Uridine. UMP + H2O <=> Uridine + Orthophosphate (R00963, EC 3.1.3.5). Catalysed by 5'/3'-nucleotidase: surE; 5'-nucleotidase / UDP-sugar diphosphatase: H3L92_02345.
Uridine => UMP. ATP + Uridine <=> ADP + UMP (R00964, EC 2.7.1.48). Catalysed by uridine kinase: udk (H3L92_12310).
Uridine => UMP. GTP + Uridine <=> GDP + UMP (R00968, EC 2.7.1.48). Catalysed by uridine kinase: udk.
CMP => Cytidine. CMP + H2O <=> Cytidine + Orthophosphate (R00511, EC 3.1.3.5). Catalysed by 5'/3'-nucleotidase: surE; 5'-nucleotidase / UDP-sugar diphosphatase: H3L92_02345.
Cytidine => CMP. ATP + Cytidine <=> ADP + CMP (R00513, EC 2.7.1.48). Catalysed by uridine kinase: udk.
CMP <=> CDP. ATP + CMP <=> ADP + CDP (R00512, EC 2.7.4.25). Catalysed by CMP/dCMP kinase: H3L92_07795.
Cytidine => CMP. GTP + Cytidine <=> GDP + CMP (R00517, EC 2.7.1.48). Catalysed by uridine kinase: udk.
dUMP => dUDP. ATP + dUMP <=> ADP + dUDP (R02098, EC 2.7.4.9). Catalysed by dTMP kinase: H3L92_08060.
dUMP => Deoxyuridine. dUMP + H2O <=> Deoxyuridine + Orthophosphate (R02102, EC 3.1.3.5). Catalysed by 5'/3'-nucleotidase: surE; 5'-nucleotidase / UDP-sugar diphosphatase: H3L92_02345.
dCMP => Deoxycytidine. dCMP + H2O <=> Deoxycytidine + Orthophosphate (R01664, EC 3.1.3.5). Catalysed by 5'/3'-nucleotidase: surE; 5'-nucleotidase / UDP-sugar diphosphatase: H3L92_02345.
dCMP <=> dCDP. ATP + dCMP <=> ADP + dCDP (R01665, EC 2.7.4.25). Catalysed by CMP/dCMP kinase: H3L92_07795.
dCTP => dUTP. dCTP + H2O <=> dUTP + Ammonia (R02325, EC 3.5.4.13). Catalysed by dCTP deaminase: H3L92_06425.
dTMP => Thymidine. dTMP + H2O <=> Thymidine + Orthophosphate (R01569, EC 3.1.3.5). Catalysed by 5'/3'-nucleotidase: surE; 5'-nucleotidase / UDP-sugar diphosphatase: H3L92_02345.
dTTP => dTMP. dTTP + H2O <=> dTMP + Diphosphate (R11323, EC 3.6.1.-). Catalysed by nucleoside triphosphate pyrophosphatase: maf (H3L92_01600).
Adenosine <=> Adenine. Adenosine + Orthophosphate <=> Adenine + alpha-D-Ribose 1-phosphate (R01561, EC 2.4.2.1). Catalysed by purine-nucleoside/S-methyl-5'-thioadenosine phosphorylase / adenosine deaminase: pgeF.
Xanthine => Xanthosine 5'-phosphate. Xanthosine 5'-phosphate + Diphosphate <=> Xanthine + 5-Phospho-alpha-D-ribose 1-diphosphate (R02142, EC 2.4.2.8). Catalysed by hypoxanthine phosphoribosyltransferase: H3L92_10200.
Xanthosine 5'-phosphate => Xanthosine. Xanthosine 5'-phosphate + H2O <=> Xanthosine + Orthophosphate (R02719, EC 3.1.3.5). Catalysed by 5'/3'-nucleotidase: surE; 5'-nucleotidase / UDP-sugar diphosphatase: H3L92_02345.
ATP => dATP. ATP + Formate <=> dATP + CO2 + H2O (R11634, EC 1.1.98.6). Catalysed by ribonucleoside-triphosphate reductase (formate): nrdD (H3L92_12505).
GTP => dGTP. GTP + Formate <=> dGTP + CO2 + H2O (R11633, EC 1.1.98.6). Catalysed by ribonucleoside-triphosphate reductase (formate): nrdD.
UTP => UMP. UTP + H2O <=> UMP + Diphosphate (R00662, EC 3.6.1.-). Catalysed by nucleoside triphosphate pyrophosphatase: maf.
UTP => dUTP. UTP + Formate <=> dUTP + CO2 + H2O (R11635, EC 1.1.98.6). Catalysed by ribonucleoside-triphosphate reductase (formate): nrdD.
CTP => CMP. CTP + H2O <=> CMP + Diphosphate (R00515, EC 3.6.1.-). Catalysed by nucleoside triphosphate pyrophosphatase: maf.
CTP => dCTP. CTP + Formate <=> dCTP + CO2 + H2O (R11636, EC 1.1.98.6). Catalysed by ribonucleoside-triphosphate reductase (formate): nrdD.
XTP => Xanthosine 5'-phosphate. XTP + H2O <=> Xanthosine 5'-phosphate + Diphosphate (R02720, EC 3.6.1.66). Catalysed by XTP/dITP diphosphohydrolase: rdgB (H3L92_08415).
dIDP <=> dITP. ATP + dIDP <=> ADP + dITP (R03530, EC 2.7.4.6). Catalysed by nucleoside-diphosphate kinase: ndk.
dITP => 2'-Deoxyinosine 5'-phosphate. dITP + H2O <=> 2'-Deoxyinosine 5'-phosphate + Diphosphate (R03531, EC 3.6.1.66). Catalysed by XTP/dITP diphosphohydrolase: rdgB.
2'-Deoxyinosine 5'-phosphate => Deoxyinosine. 2'-Deoxyinosine 5'-phosphate + H2O <=> Deoxyinosine + Orthophosphate (R12958, EC 3.1.3.5). Catalysed by 5'/3'-nucleotidase: surE; 5'-nucleotidase / UDP-sugar diphosphatase: H3L92_02345.
IDP <=> ITP. ATP + IDP <=> ADP + ITP (R00722, EC 2.7.4.6). Catalysed by nucleoside-diphosphate kinase: ndk.
dAMP <=> dADP. ATP + dAMP <=> ADP + dADP (R01547, EC 2.7.4.3). Catalysed by adenylate kinase: adk.
dAMP => Deoxyadenosine. dAMP + H2O <=> Deoxyadenosine + Orthophosphate (R02088, EC 3.1.3.5). Catalysed by 5'/3'-nucleotidase: surE; 5'-nucleotidase / UDP-sugar diphosphatase: H3L92_02345.

## Modules complete in this genome
Adenine ribonucleotide biosynthesis, IMP => ADP,ATP (M00049)
Guanine ribonucleotide biosynthesis, IMP => GDP,GTP (M00050)
Pyrimidine ribonucleotide biosynthesis, UMP => UDP/UTP,CDP/CTP (M00052)
Deoxyribonucleotide biosynthesis, ADP/GDP/CDP/UDP => dATP/dGTP/dCTP/dUTP (M00053)
Pyrimidine deoxyribonucleotide biosynthesis, UDP => dTTP (M00938)
